One subsystem of Gut microbiome atlas model msp_0745, a genome-scale metabolic model of Lachnospiraceae bacterium UBA7096 (metagenomic species pangenome msp_0745): 3 reactions.
The model file names no subsystems; reactions are grouped by the subsystem or pathway that their identifiers have in BiGG, VMH, KEGG or MetaCyc, so a group may be only a fragment of its pathway.

1. 3'-Phospho-5'-adenylyl sulfate 3'(2')-phosphohydrolase, EC 3.1.3.7
   H2O + 3-phosphoadenylylsulfate -> Phosphate + H+ + APS  (cytosol)

2. Sulfite:oxygen oxidoreductase, EC 1.8.3.1
   H2O + O2 + Sulfite -> H2O2 + Sulfate + H+  (cytosol)

3. Hydrogen-sulfide:ferredoxin oxidoreductase, EC 1.8.7.1
   6 H+ + Sulfite + 6 Reducedferredoxin -> 3 H2O + H2S + 6 Oxidizedferredoxin  (cytosol)

Subsystem: Sulfur metabolism